One subsystem of SRR9205822.asm1 (Gibbons-Lab/2021_microbiome_course_data), a genome-scale metabolic model of an organism or community that the file does not name: 6 reactions and 6 genes.
The model file names no subsystems; reactions are grouped by the subsystem or pathway that their identifiers have in BiGG, VMH, KEGG or MetaCyc, so a group may be only a fragment of its pathway.

- 4-Aminobutanoate [periplasm] + ATP [cytosol] + H2O [cytosol] => 4-Aminobutanoate [cytosol] + ADP [cytosol] + H+ [cytosol] + Phosphate [cytosol]. GABA transport via ABC system  periplasm, encoded by k141_9_316.
- L-alanine-L-glutamate [periplasm] + ATP [cytosol] + H2O [cytosol] => L-alanine-L-glutamate [cytosol] + ADP [cytosol] + H+ [cytosol] + Phosphate [cytosol]. L Alaninylglutamate  LalaLglu  transport via ABC system  periplasm, encoded by k141_9_9.
- ATP [cytosol] + L-Carnosine [periplasm] + H2O [cytosol] => ADP [cytosol] + L-Carnosine [cytosol] + H+ [cytosol] + Phosphate [cytosol]. Carnosine transport via ABC system  periplasm, encoded by k141_9_9.
- ATP [cytosol] + H2O [cytosol] + Phenylacetaldehyde [periplasm] => ADP [cytosol] + H+ [cytosol] + Phenylacetaldehyde [cytosol] + Phosphate [cytosol]. Phenylacetaldehyde transport via ABC system  periplasm, encoded by k141_93_13.
- ATP [cytosol] + H2O [cytosol] + Siroheme [periplasm] => ADP [cytosol] + H+ [cytosol] + Phosphate [cytosol] + Siroheme [cytosol]. Siroheme transport via ABC system  periplasm to cytosol, encoded by k141_10_25 and k141_91_39.
- ATP [cytosol] + H2O [cytosol] + Urea [periplasm] => ADP [cytosol] + H+ [cytosol] + Phosphate [cytosol] + Urea [cytosol]. Urea transport via ABC system (periplasm), encoded by k141_71_156. Rhea 32803, 32804; MetaNetX MNXR105155.

Subsystem: Transport, ABC system